Cholesterol metabolism in Campylobacter coli 111 3
Subsystem of AGORA2 Campylobacter coli 111 3, a genome-scale metabolic model of Campylobacter coli 111 3, version 2.01. It holds 4 reactions and 3 genes.

1. Dimethylallyltranstransferase (DMATT), EC 2.5.1.1
   Dimethylallyl diphosphate + Isopentenyl diphosphate => Geranyl diphosphate + Diphosphate  (cytosol)
   Genes: CCO1_RS01890 and unknown genes
   Rhea 22411; KEGG R01658; MetaNetX MNXR97512

2. Geranyltranstransferase (GRTT), EC 2.5.1.10
   Geranyl diphosphate + Isopentenyl diphosphate => Farnesyl diphosphate + Diphosphate  (cytosol)
   Genes: (CCO1_RS01890 and unknown genes or CCO1_RS01890
   Rhea 19364; KEGG R02003; MetaNetX MNXR99634

3. Farnesyltranstransferase (Trans, Trans, Cis-Geranylgeranyl Diphosphate-Generating) (FT), EC 2.5.1.-
   Farnesyl diphosphate + Isopentenyl diphosphate => Diphosphate + trans,trans,cis-Geranylgeranyl diphosphate  (cytosol)
   Genes: CCO1_RS07270
   MetaNetX MNXR99666

4. Squalene epoxidase (nad[c]) (SQLE)
   proton + Nicotinamide adenine dinucleotide - reduced + O2 + squalene => (S)-2,3-epoxysqualene + Water + Nicotinamide adenine dinucleotide  (cytosol)
   Genes: sodB [WP_002778576.1]
   MetaNetX MNXR4898

Genes: CCO1_RS01890, CCO1_RS07270, sodB